Taurine and hypotaurine metabolism in Shigella flexneri 2002017
Subsystem of Shigella_0 (cgj-tang/MAMBO_MCMC_run), a genome-scale metabolic model of Shigella flexneri 2002017. It holds 5 reactions and 10 genes.
The model file names no subsystems; reactions are grouped by the subsystem or pathway that their identifiers have in BiGG, VMH, KEGG or MetaCyc, so a group may be only a fragment of its pathway.

1. ATP:acetate phosphotransferase, EC 2.7.2.1, 2.7.2.15
   ATP + Acetate <=> ADP + Acetylphosphate  (cytosol_0)
   Genes: ((fig|591020.3.peg.2840) or (fig|591020.3.peg.3727)) or (fig|591020.3.peg.3727)

2. acetyl CoA phosphate acetyltransferase, EC 2.3.1.8
   Phosphate + Acetyl-CoA <=> CoA + Acetylphosphate  (cytosol_0)
   Genes: fig|591020.3.peg.2841

3. L-arginine:taurine amidinotransferase, EC 2.1.4.1
   L-Arginine + Taurine <=> Ornithine + Taurocyamine  (cytosol_0)
   Genes: (fig|591020.3.peg.4705) or (fig|591020.3.peg.9) or (fig|591020.3.peg.4706) or (fig|591020.3.peg.903) or (fig|591020.3.peg.2993)

4. Taurine:2-oxoglutarate aminotransferase, EC 2.6.1.55
   2-Oxoglutarate + Taurine <=> L-Glutamate + Sulfoacetaldehyde  (cytosol_0)
   Genes: fig|591020.3.peg.4514

5. Taurine, 2-oxoglutarate:O2 oxidoreductase (sulfite-forming), EC 1.14.11.17
   O2 + 2-Oxoglutarate + Taurine => CO2 + Succinate + Sulfite + Aminoacetaldehyde  (cytosol_0)
   Genes: fig|591020.3.peg.279